Glycolysis/gluconeogenesis in Salmonella enterica subsp enterica serovar Montevideo str SARB30
Subsystem of AGORA2 Salmonella enterica subsp enterica serovar Montevideo str SARB30, a genome-scale metabolic model of Salmonella enterica subsp enterica serovar Montevideo str SARB30, version 2.01. It holds 38 reactions and 62 genes.

reaction | equation | compartment | EC | gene rule | PMID
6-phospho-beta-glucosidase | H2O + Salicin 6-phosphate -> 2-(Hydroxymethyl)phenol + D-Glucose 6-phosphate | cytosol | 3.2.1.86 | WP_001270481.1 or WP_001249232.1 or SEEM030_RS28285 or WP_001230152.1 | -
alpha-D-Glucose 6-phosphate ketol-isomerase | D-Glucose 6-phosphate <-> beta-D-glucose 6-phosphate | cytosol | 5.3.1.9 | SEEM030_RS31905 or WP_000790032.1 | -
beta-D-Glucose 6-phosphate ketol-isomerase | beta-D-glucose 6-phosphate <-> D-Fructose 6-phosphate | cytosol | 5.3.1.9 | WP_000790032.1 or SEEM030_RS31905 | -
Phosphofructokinase | ATP + D-Fructose 6-phosphate -> ADP + D-Fructose 1,6-bisphosphate + H+ | cytosol | 2.7.1.11 | 749947.3.2191_23.peg or 749947.3.3172_22.peg | -
Fructose-Bisphosphate Aldolase | D-Fructose 1,6-bisphosphate <-> Dihydroxyacetone phosphate + Glyceraldehyde 3-phosphate | cytosol | 4.1.2.13 | 749947.3.3832_5.peg or 749947.3.4313_4.peg or 749947.3.861_5.peg | -
Triose-Phosphate Isomerase | Dihydroxyacetone phosphate <-> Glyceraldehyde 3-phosphate | cytosol | 5.3.1.1 | 749947.3.3151_45.peg | -
Glyceraldehyde-3-Phosphate Dehydrogenase | Glyceraldehyde 3-phosphate + NAD+ + phosphate <-> 3-Phospho-D-glyceroyl phosphate + H+ + NADH | cytosol | 1.2.1.12, 1.2.1.59 | - | -
Acylphosphatase | 3-Phospho-D-glyceroyl phosphate + H2O -> 3-Phospho-D-glycerate + H+ + phosphate | cytosol | 3.6.1.7 | SEEM030_RS33280 | -
Phosphoglycerate Kinase | 3-Phospho-D-glycerate + ATP <-> 3-Phospho-D-glyceroyl phosphate + ADP | cytosol | 2.7.2.3 | 749947.3.862_30.peg | -
Diphosphoglyceromutase | 3-Phospho-D-glyceroyl phosphate <-> 2,3-bisphosphonato-D-glycerate(5-) + H+ | cytosol | 5.4.2.4 | SEEM030_RS30275 | -
D-Glyceraldehyde-3-phosphate:NADP+ oxidoreductase(phosphorylating) | Glyceraldehyde 3-phosphate + NADP+ + phosphate <-> 3-Phospho-D-glyceroyl phosphate + H+ + NADPH | cytosol | 1.2.1.13, 1.2.1.59 | 749947.3.1308_12.peg | -
Phosphoglycerate Mutase | D-Glycerate 2-phosphate <-> 3-Phospho-D-glycerate | cytosol | 5.4.2.1, 5.4.2.11, 5.4.2.12 | 749947.3.3254_33.peg or 749947.3.561_33.peg | -
Fructose-Bisphosphatase | D-Fructose 1,6-bisphosphate + H2O -> D-Fructose 6-phosphate + phosphate | cytosol | 3.1.3.11 | 749947.3.1400_8.peg or 749947.3.3147_10.peg or 749947.3.871_10.peg | -
Glucose-6-Phosphate Isomerase | D-Glucose 6-phosphate <-> D-Fructose 6-phosphate | cytosol | 5.3.1.9 | 749947.3.1611_27.peg | -
Phosphoglucomutase | D-Glucose 1-phosphate <-> D-Glucose 6-phosphate | cytosol | 5.4.2.2, 5.4.2.5, 5.4.2.8 | - | -
Salicin 6 phosphate glucohydrolase | H2O + Salicin 6-phosphate -> 2-(Hydroxymethyl)phenol + beta-D-glucose 6-phosphate | cytosol | 3.2.1.86 | (WP_001230152.1 or WP_001249232.1 or SEEM030_RS28285 or WP_001270481.1) or (WP_001249232.1 or SEEM030_RS28285 or WP_001230152.1 or WP_001270481.1) | -
Arbutin 6-phosphate glucohydrolase | Arbutin 6-phosphate + H2O -> D-Glucose 6-phosphate + Hydroquinone | cytosol | 3.2.1.86 | WP_001230152.1 or SEEM030_RS28285 or WP_001249232.1 or WP_001270481.1 | -
Arbutin 6-phosphate glucohydrolase | Arbutin 6-phosphate + H2O -> beta-D-glucose 6-phosphate + Hydroquinone | cytosol | 3.2.1.86 | (SEEM030_RS28285 or WP_001249232.1 or WP_001230152.1 or WP_001270481.1) or (SEEM030_RS28285 or WP_001249232.1 or WP_001230152.1 or WP_001270481.1) | -
alcohol dehydrogenase (ethanol) | Ethanol + NAD+ <-> Acetaldehyde + H+ + NADH | cytosol | 1.1.1.1, 1.1.1.71 | (SEEM030_RS40890 or SEEM030_RS41790 or WP_000864934.1 or WP_000152564.1 or WP_000645184.1 or SEEM030_RS30720) or (SEEM030_RS40890 or SEEM030_RS41790 or SEEM030_RS30720 or WP_000645184.1 or WP_000152564.1 or WP_000864934.1) | -
Aldehyde Dehydrogenase (Acetaldehyde, NAD) | Acetaldehyde + H2O + NAD+ -> Acetate + 2 H+ + NADH | cytosol | 1.2.1.3, 1.2.1.5 | SEEM030_RS28670 or WP_000183988.1 or WP_001075649.1 or WP_001097675.1 or WP_000153505.1 | -
Acetyl Coenzyme A Synthetase | Acetate + ATP + CoA -> Acetyl-CoA + AMP + Diphosphate | cytosol | 6.2.1.1 | SEEM030_RS31650 or WP_000083874.1 | -
pyruvate dehydrogenase (dihydrolipoamide) reversible | S-Acetyldihydrolipoamide + CoA <-> Acetyl-CoA + dihydrolipoamide | cytosol | 2.3.1.12 | SEEM030_RS26150 | -
pyruvate dehydrogenase (dihydrolipoamide dehydrogenase) | dihydrolipoamide + NAD+ -> H+ + lipoamide + NADH | cytosol | 1.8.1.4 | SEEM030_RS42315 or WP_000972971.1 | -
Thiamin diphosphate carboxylase | Acetaldehyde + Thiamine diphosphate <-> Hydroxy ethyl Thiamin diphosphate | cytosol | - | SEEM030_RS25615 or SEEM030_RS25615 | -
aldehyde dehydrogenase D glyceraldehyde NAD | D-Glyceraldehyde + H2O + NAD+ -> D-glycerate + 2 H+ + NADH | cytosol | - | WP_000153505.1 or WP_001075649.1 or WP_001097675.1 or SEEM030_RS28670 or WP_000183988.1 | -
6-phospho-beta-glucosidase | 6-Phospho-beta-D-glucosyl-(1,4)-D-glucose + H2O -> D-Glucose 6-phosphate + D-glucose | cytosol | 3.2.1.86 | (WP_001230152.1 or SEEM030_RS28285 or WP_001249232.1 or WP_001270481.1) or (WP_001270481.1 or WP_001249232.1 or SEEM030_RS28285 or WP_001230152.1) | -
aldose 1-epimerase (glucose), reversible | beta D-glucose <-> D-glucose | cytosol | 5.1.3.3 | SEEM030_RS39750 or SEEM030_RS39765 | -
Hexokinase (D-Glucose:ATP) | ATP + D-glucose -> ADP + D-Glucose 6-phosphate + H+ | cytosol | 2.7.1.1, 2.7.1.2 | WP_000170372.1 or SEEM030_RS25605 | -
Enolase | D-Glycerate 2-phosphate <-> H2O + Phosphoenolpyruvate | cytosol | 4.2.1.11 | 749947.3.740_3.peg | -
Pyruvate Kinase | ADP + H+ + Phosphoenolpyruvate -> ATP + Pyruvate | cytosol | 2.7.1.40 | 749947.3.1739_36.peg or 749947.3.2228_36.peg | -
L-Lactate Dehydrogenase | L-lactate + NAD+ <-> H+ + NADH + Pyruvate | cytosol | 1.1.1.27 | SEEM030_RS42895 or SEEM030_RS42895 | -
phosphoenolpyruvate synthase | ATP + H2O + Pyruvate -> AMP + 2 H+ + Phosphoenolpyruvate + phosphate | cytosol | 2.7.9.2 | SEEM030_RS34700 or WP_000069333.1 | -
fructose-1-phosphate kinase | ATP + D-Fructose 1-phosphate -> ADP + D-Fructose 1,6-bisphosphate + H+ | cytosol | 2.7.1.56 | (unknown gene and (WP_001552029.1 or SEEM030_RS45115 or WP_000091249.1)) or (SEEM030_RS39755 or WP_001049366.1) | -
Glucose-1-phosphatase, irreversible | D-Glucose 1-phosphate + H2O -> D-glucose + phosphate | cytosol | - | SEEM030_RS33445 or WP_000965695.1 | -
glucose-1-phosphate adenylyltransferase | ATP + D-Glucose 1-phosphate + H+ -> ADP alpha-D-glucoside(2-) + Diphosphate | cytosol | 2.7.7.27 | unknown gene and (SEEM030_RS27305 or WP_000253995.1) | -
ATPD-glucose 6-phosphotransferase | ATP + beta D-glucose -> ADP + beta-D-glucose 6-phosphate + H+ | cytosol | 2.7.1.1 | WP_000170372.1 or SEEM030_RS25605 | -
3-Phospho-D-erythronate hydro-lyase | 3-Phospho-D-erythronate <-> H2O + Phosphoenol-4-deoxy-3-tetrulosonate | cytosol | - | WP_001255556.1 or SEEM030_RS24800 | -
Phosphofructokinase | ATP + D-Tagatose 6-phosphate -> ADP + H+ + D-Tagatose 1,6-biphosphate | cytosol | 2.7.1.11 | ((WP_001552029.1 or SEEM030_RS45115 or WP_000091249.1) and unknown gene) or SEEM030_RS39370 or WP_000988244.1 or (SEEM030_RS39755 or WP_001049366.1) | -